Pathway: Biosynthesis of cofactors - Polaromonas vacuolata (part 2 of 2)
KEGG pathway pvac01240
Organism: Polaromonas vacuolata (Prokaryotes > Bacteria > Betaproteobacteria > Polaromonas)
Genes are placed on KEGG's reference pathway by orthology. The organism may not use every step.

Cobalamin biosynthesis, aerobic, uroporphyrinogen III => precorrin 2 => cobyrinate a,c-diamide (module M00925, partly present)
10) Hydrogenobyrinate => Hydrogenobyrinate a,c diamide. Hydrogenobyrinate + 2 L-Glutamine + 2 ATP + 2 H2O <=> Hydrogenobyrinate a,c diamide + 2 Orthophosphate + 2 L-Glutamate + 2 ADP (R05224, EC 6.3.5.9). Catalysed by cobyrinic acid a,c-diamide synthase: cbiA (HC248_02565).
11) Hydrogenobyrinate a,c diamide => Cob(II)yrinate a,c diamide. Hydrogenobyrinate a,c diamide + Cobalt ion + ATP + H2O <=> Cob(II)yrinate a,c diamide + Orthophosphate + ADP + H+ (R05227, EC 6.6.1.2). Catalysed by cobaltochelatase CobN: cobN (HC248_02562).

Cobalamin biosynthesis, anaerobic, uroporphyrinogen III => sirohydrochlorin => cobyrinate a,c-diamide (module M00924, partly present)
1) Uroporphyrinogen III => Precorrin 2. Reaction R03194 (cysG_1, hemX), as in step 1 of module M00925.
2) Precorrin 2 => Sirohydrochlorin. Reaction R03947. No gene is listed for this step.
3) Sirohydrochlorin => Cobalt-sirohydrochlorin. Sirohydrochlorin + Cobalt ion <=> Cobalt-sirohydrochlorin + 2 H+ (R05807, EC 4.99.1.3). Catalysed by sirohydrochlorin cobaltochelatase: cbiX (HC248_01743).
4) Cobalt-sirohydrochlorin => Cobalt-factor III. Cobalt-sirohydrochlorin + S-Adenosyl-L-methionine <=> Cobalt-factor III + S-Adenosyl-L-homocysteine (R05808, EC 2.1.1.151). Catalysed by precorrin-2/cobalt-factor-2 C20-methyltransferase: cobI.
5) Cobalt-factor III => Cobalt-precorrin 4. S-Adenosyl-L-methionine + Cobalt-factor III + Reduced acceptor <=> S-Adenosyl-L-homocysteine + Cobalt-precorrin 4 + Acceptor (R11580, EC 2.1.1.272). Catalysed by precorrin-3B C17-methyltransferase / cobalt-factor III methyltransferase: cobJ.
6) Cobalt-precorrin 4 => Cobalt-precorrin 5A. Cobalt-precorrin 4 + S-Adenosyl-L-methionine <=> Cobalt-precorrin 5A + S-Adenosyl-L-homocysteine (R05810, EC 2.1.1.271). Catalysed by precorrin-4/cobalt-precorrin-4 C11-methyltransferase: cobM.
7) Cobalt-precorrin 5A => Cobalt-precorrin 5B. Cobalt-precorrin 5A + H2O <=> Cobalt-precorrin 5B + Acetaldehyde (R07772, EC 3.7.1.12). Catalysed by cobalt-precorrin 5A hydrolase: HC248_02550.
8) Cobalt-precorrin 5B => Cobalt-precorrin 6. Reaction R07773. No gene is listed for this step.
9) Cobalt-precorrin 6 => Cobalt-dihydro-precorrin 6. Cobalt-precorrin 6 + NADH + H+ <=> Cobalt-dihydro-precorrin 6 + NAD+ (R05812, EC 1.3.1.106). Catalysed by precorrin-6A/cobalt-precorrin-6A reductase: cobK.
10) Cobalt-dihydro-precorrin 6 => Cobalt-precorrin 7. Cobalt-dihydro-precorrin 6 + S-Adenosyl-L-methionine <=> Cobalt-precorrin 7 + S-Adenosyl-L-homocysteine + CO2 (R07774, EC 2.1.1.196). Catalysed by precorrin-6B C5,15-methyltransferase / cobalt-precorrin-6B C5,C15-methyltransferase: cobL.
11) Cobalt-precorrin 7 => Cobalt-precorrin 8. Cobalt-precorrin 7 + S-Adenosyl-L-methionine <=> Cobalt-precorrin 8 + S-Adenosyl-L-homocysteine (R07775, EC 2.1.1.289). Catalysed by precorrin-6B C5,15-methyltransferase / cobalt-precorrin-6B C5,C15-methyltransferase: cobL.
12) Cobalt-precorrin 8 <=> Cobyrinate (R05814, EC 5.4.99.60). Catalysed by precorrin-8X/cobalt-precorrin-8 methylmutase: cobH.
13) Cobyrinate => Cob(II)yrinate a,c diamide. Cobyrinate + 2 L-Glutamine + 2 ATP + 2 H2O <=> Cob(II)yrinate a,c diamide + 2 L-Glutamate + 2 ADP + 2 Orthophosphate (R05815, EC 6.3.5.11). Catalysed by cobyrinic acid a,c-diamide synthase: cbiA.

Pimeloyl-ACP biosynthesis, BioC-BioH pathway, malonyl-ACP => pimeloyl-ACP (module M00572, partly present)
1) Malonyl-[acyl-carrier protein] => Malonyl-[acp] methyl ester. S-Adenosyl-L-methionine + Malonyl-[acyl-carrier protein] <=> S-Adenosyl-L-homocysteine + Malonyl-[acp] methyl ester (R09543, EC 2.1.1.197). Catalysed by malonyl-CoA O-methyltransferase: tam (HC248_02767).
2) Malonyl-[acp] methyl ester => 3-Ketoglutaryl-[acp] methyl ester. Malonyl-[acp] methyl ester + Malonyl-[acyl-carrier protein] <=> 3-Ketoglutaryl-[acp] methyl ester + CO2 + Acyl-carrier protein (R10115, EC 2.3.1.179). Catalysed by 3-oxoacyl-[acyl-carrier-protein] synthase II: fabF_1 (HC248_00786).
3) 3-Ketoglutaryl-[acp] methyl ester => 3-Hydroxyglutaryl-[acp] methyl ester. 3-Ketoglutaryl-[acp] methyl ester + NADPH + H+ <=> 3-Hydroxyglutaryl-[acp] methyl ester + NADP+ (R10116, EC 1.1.1.100). Catalysed by 3-oxoacyl-[acyl-carrier protein] reductase: fabG_1 (HC248_00631), fabG_2 (HC248_00784), tsaC1 (HC248_02098), fabG_3 (HC248_02293), fabG_4 (HC248_02300), fabG_5 (HC248_02613).
4) 3-Hydroxyglutaryl-[acp] methyl ester => Enoylglutaryl-[acp] methyl ester. 3-Hydroxyglutaryl-[acp] methyl ester <=> Enoylglutaryl-[acp] methyl ester + H2O (R10117, EC 4.2.1.59). Catalysed by 3-hydroxyacyl-[acyl-carrier-protein] dehydratase: fabZ (HC248_02203).
5) Enoylglutaryl-[acp] methyl ester => Glutaryl-[acp] methyl ester. Enoylglutaryl-[acp] methyl ester + NADPH + H+ <=> Glutaryl-[acp] methyl ester + NADP+ (R10118, EC 1.3.1.10). Catalysed by enoyl-[acyl-carrier protein] reductase I: fabI (HC248_01716).
6) Glutaryl-[acp] methyl ester => 3-Ketopimeloyl-[acp] methyl ester. Glutaryl-[acp] methyl ester + Malonyl-[acyl-carrier protein] <=> 3-Ketopimeloyl-[acp] methyl ester + CO2 + Acyl-carrier protein (R10119, EC 2.3.1.179). Catalysed by 3-oxoacyl-[acyl-carrier-protein] synthase II: fabF_1.
7) 3-Ketopimeloyl-[acp] methyl ester => 3-Hydroxypimeloyl-[acp] methyl ester. 3-Ketopimeloyl-[acp] methyl ester + NADPH + H+ <=> 3-Hydroxypimeloyl-[acp] methyl ester + NADP+ (R10120, EC 1.1.1.100). Catalysed by 3-oxoacyl-[acyl-carrier protein] reductase: fabG_1, fabG_2, tsaC1, fabG_3, fabG_4, fabG_5.
8) 3-Hydroxypimeloyl-[acp] methyl ester => Enoylpimeloyl-[acp] methyl ester. 3-Hydroxypimeloyl-[acp] methyl ester <=> Enoylpimeloyl-[acp] methyl ester + H2O (R10121, EC 4.2.1.59). Catalysed by 3-hydroxyacyl-[acyl-carrier-protein] dehydratase: fabZ.
9) Enoylpimeloyl-[acp] methyl ester => Pimeloyl-[acyl-carrier protein] methyl ester. Enoylpimeloyl-[acp] methyl ester + NADPH + H+ <=> Pimeloyl-[acyl-carrier protein] methyl ester + NADP+ (R10122, EC 1.3.1.10). Catalysed by enoyl-[acyl-carrier protein] reductase I: fabI.
10) Pimeloyl-[acyl-carrier protein] methyl ester => Pimeloyl-[acyl-carrier protein]. Reaction R09725. No gene is listed for this step.

De novo pyrimidine biosynthesis, glutamine (+ PRPP) => UMP (module M00051, partly present)
1) L-Glutamine => Carbamoyl phosphate. 2 ATP + L-Glutamine + HCO3- + H2O <=> 2 ADP + Orthophosphate + L-Glutamate + Carbamoyl phosphate (R00575, EC 6.3.5.5). Catalysed by carbamoyl-phosphate synthase large subunit: carB (HC248_02197); carbamoyl-phosphate synthase small subunit: carA (HC248_02198).
2) Carbamoyl phosphate => N-Carbamoyl-L-aspartate. Carbamoyl phosphate + L-Aspartate <=> Orthophosphate + N-Carbamoyl-L-aspartate (R01397, EC 2.1.3.2). Catalysed by aspartate carbamoyltransferase catalytic subunit: pyrB (HC248_03060).
3) N-Carbamoyl-L-aspartate => (S)-Dihydroorotate. (S)-Dihydroorotate + H2O <=> N-Carbamoyl-L-aspartate (R01993, EC 3.5.2.3). Catalysed by dihydroorotase: pyrC (HC248_02847), pyrC' (HC248_03061).
4) (S)-Dihydroorotate => Orotate. (S)-Dihydroorotate + Quinone <=> Orotate + Hydroquinone (R01868, EC 1.3.5.2). Catalysed by dihydroorotate dehydrogenase: pyrD (HC248_02155).
5) Orotate + 5-Phospho-alpha-D-ribose 1-diphosphate => Orotidine 5'-phosphate. Orotidine 5'-phosphate + Diphosphate <=> Orotate + 5-Phospho-alpha-D-ribose 1-diphosphate (R01870, EC 2.4.2.10). Catalysed by orotate phosphoribosyltransferase: pyrE (HC248_00127).
6) Orotidine 5'-phosphate => UMP. Orotidine 5'-phosphate <=> UMP + CO2 (R00965, EC 4.1.1.23). Catalysed by orotidine-5'-phosphate decarboxylase: pyrF (HC248_03417).

Thiamine biosynthesis, prokaryotes, AIR (+ DXP/glycine) => TMP/TPP (module M00895, partly present)
1) Sulfur-carrier protein => Adenylyl-[sulfur-carrier protein]. Reaction R07459. No gene is listed for this step.
2) Adenylyl-[sulfur-carrier protein] => Thiocarboxy-[sulfur-carrier protein]. Reaction R07461. No gene is listed for this step.
3) New starting compound: Glycine => Iminoglycine. Glycine + Oxygen <=> Iminoglycine + Hydrogen peroxide (R07463, EC 1.4.3.19). Catalysed by glycine oxidase: thiO (HC248_00024).
4) 1-Deoxy-D-xylulose 5-phosphate + Iminoglycine + Thiocarboxy-[sulfur-carrier protein] => 2-[(2R,5Z)-2-Carboxy-4-methylthiazol-5(2H)-ylidene]ethyl phosphate. 1-Deoxy-D-xylulose 5-phosphate + Iminoglycine + Thiocarboxy-[sulfur-carrier protein] <=> 2-[(2R,5Z)-2-Carboxy-4-methylthiazol-5(2H)-ylidene]ethyl phosphate + Sulfur-carrier protein + 2 H2O (R10247, EC 2.8.1.10). Catalysed by thiazole synthase: thiG (HC248_00022).
5) 2-[(2R,5Z)-2-Carboxy-4-methylthiazol-5(2H)-ylidene]ethyl phosphate => 2-(2-Carboxy-4-methylthiazol-5-yl)ethyl phosphate. Reaction R09977. No gene is listed for this step.
6) New starting compound: Aminoimidazole ribotide => 4-Amino-2-methyl-5-(phosphooxymethyl)pyrimidine. Aminoimidazole ribotide + S-Adenosyl-L-methionine <=> 4-Amino-2-methyl-5-(phosphooxymethyl)pyrimidine + 5'-Deoxyadenosine + L-Methionine + Formate + CO (R03472, EC 4.1.99.17). Catalysed by phosphomethylpyrimidine synthase: thiC (HC248_00025).
7) 4-Amino-2-methyl-5-(phosphooxymethyl)pyrimidine => 4-Amino-5-hydroxymethyl-2-methylpyrimidine diphosphate. ATP + 4-Amino-2-methyl-5-(phosphooxymethyl)pyrimidine <=> ADP + 4-Amino-5-hydroxymethyl-2-methylpyrimidine diphosphate (R04509, EC 2.7.4.7). Catalysed by hydroxymethylpyrimidine/phosphomethylpyrimidine kinase: thiD_1 (HC248_01495), thiD_2 (HC248_03050).
8) 4-Amino-5-hydroxymethyl-2-methylpyrimidine diphosphate + 2-(2-Carboxy-4-methylthiazol-5-yl)ethyl phosphate => Thiamin monophosphate. 4-Amino-5-hydroxymethyl-2-methylpyrimidine diphosphate + 2-(2-Carboxy-4-methylthiazol-5-yl)ethyl phosphate <=> Thiamin monophosphate + Diphosphate + CO2 (R10712, EC 2.5.1.3). Catalysed by thiamine-phosphate pyrophosphorylase: thiE (HC248_00021).
9) Thiamin monophosphate => Thiamin diphosphate. ATP + Thiamin monophosphate <=> ADP + Thiamin diphosphate (R00617, EC 2.7.4.16). Catalysed by thiamine-monophosphate kinase: thiL (HC248_03357).

Ubiquinone biosynthesis, prokaryotes, chorismate (+ polyprenyl-PP) => ubiquinol (module M00117, partly present)
1) Chorismate <=> 4-Hydroxybenzoate. Reaction R01302. No gene is listed for this step.
2) 4-Hydroxybenzoate + all-trans-Polyprenyl diphosphate => 4-Hydroxy-3-polyprenylbenzoate. all-trans-Polyprenyl diphosphate + 4-Hydroxybenzoate <=> 4-Hydroxy-3-polyprenylbenzoate + Diphosphate (R05000, EC 2.5.1.39). Catalysed by 4-hydroxybenzoate polyprenyltransferase: ubiA (HC248_03205).
3) 4-Hydroxy-3-polyprenylbenzoate => 2-Polyprenylphenol. Reaction R04985. No gene is listed for this step.
4) 2-Polyprenylphenol => 2-Polyprenyl-6-hydroxyphenol. Reaction R08768. No gene is listed for this step.
5) 2-Polyprenyl-6-hydroxyphenol => 2-Polyprenyl-6-methoxyphenol. 2-Polyprenyl-6-hydroxyphenol + S-Adenosyl-L-methionine <=> 2-Polyprenyl-6-methoxyphenol + S-Adenosyl-L-homocysteine (R08769, EC 2.1.1.222). Catalysed by 2-polyprenyl-6-hydroxyphenyl methylase / 3-demethylubiquinone-9 3-methyltransferase: ubiG_1 (HC248_00829).
6) 2-Polyprenyl-6-methoxyphenol => 2-Methoxy-6-all-trans-polyprenyl-1,4-benzoquinol. Reaction R12658. No gene is listed for this step.
7) 2-Methoxy-6-all-trans-polyprenyl-1,4-benzoquinol => 5-Methoxy-2-methyl-3-(all-trans-polyprenyl)benzene-1,4-diol. S-Adenosyl-L-methionine + 2-Methoxy-6-all-trans-polyprenyl-1,4-benzoquinol <=> S-Adenosyl-L-homocysteine + 5-Methoxy-2-methyl-3-(all-trans-polyprenyl)benzene-1,4-diol (R09737, EC 2.1.1.201). Catalysed by demethylmenaquinone methyltransferase / 2-methoxy-6-polyprenyl-1,4-benzoquinol methylase: ubiE_1 (HC248_00545).
8) 5-Methoxy-2-methyl-3-(all-trans-polyprenyl)benzene-1,4-diol => 3-Demethylubiquinol. 5-Methoxy-2-methyl-3-(all-trans-polyprenyl)benzene-1,4-diol + Reduced acceptor + Oxygen <=> 3-Demethylubiquinol + Acceptor + H2O (R12067, EC 1.14.99.60). Catalysed by 3-demethoxyubiquinol 3-hydroxylase: coq7_1 (HC248_02961), coq7_2 (HC248_03368).
9) 3-Demethylubiquinol => Ubiquinol. S-Adenosyl-L-methionine + 3-Demethylubiquinol <=> S-Adenosyl-L-homocysteine + Ubiquinol (R12657, EC 2.1.1.64). Catalysed by 2-polyprenyl-6-hydroxyphenyl methylase / 3-demethylubiquinone-9 3-methyltransferase: ubiG_1.

Pyridoxal phosphate biosynthesis, erythrose-4P => pyridoxal-P (module M00124, partly present)
1) D-Erythrose 4-phosphate <=> 4-Phospho-D-erythronate. Reaction R01825. No gene is listed for this step.
2) 4-Phospho-D-erythronate <=> 2-Oxo-3-hydroxy-4-phosphobutanoate. Reaction R04210. No gene is listed for this step.
3) 2-Oxo-3-hydroxy-4-phosphobutanoate <=> O-Phospho-4-hydroxy-L-threonine. O-Phospho-4-hydroxy-L-threonine + 2-Oxoglutarate <=> 2-Oxo-3-hydroxy-4-phosphobutanoate + L-Glutamate (R05085, EC 2.6.1.52). Catalysed by phosphoserine aminotransferase: serC (HC248_00825).
4) O-Phospho-4-hydroxy-L-threonine => 2-Amino-3-oxo-4-phosphonooxybutyrate. O-Phospho-4-hydroxy-L-threonine + NAD+ <=> 2-Amino-3-oxo-4-phosphonooxybutyrate + NADH + H+ (R05681, EC 1.1.1.262). Catalysed by 4-hydroxythreonine-4-phosphate dehydrogenase: pdxA2 (HC248_02895).
5) 2-Amino-3-oxo-4-phosphonooxybutyrate => 3-Amino-2-oxopropyl phosphate. 2-Amino-3-oxo-4-phosphonooxybutyrate <=> 3-Amino-2-oxopropyl phosphate + CO2 (R07406, EC 1.1.1.262). Catalysed by 4-hydroxythreonine-4-phosphate dehydrogenase: pdxA2.
6) 3-Amino-2-oxopropyl phosphate => Pyridoxine phosphate. 3-Amino-2-oxopropyl phosphate + 1-Deoxy-D-xylulose 5-phosphate <=> Pyridoxine phosphate + Orthophosphate + 2 H2O (R05838, EC 2.6.99.2). Catalysed by pyridoxine 5-phosphate synthase: pdxJ (HC248_00798).
7) Pyridoxine phosphate => Pyridoxal phosphate. Pyridoxine phosphate + Oxygen <=> Hydrogen peroxide + Pyridoxal phosphate (R00278, EC 1.4.3.5). Catalysed by pyridoxamine 5'-phosphate oxidase: pdxH_1 (HC248_01034), pdxH_2 (HC248_03268).

Pantothenate biosynthesis, valine/L-aspartate => pantothenate (module M00119, partly present)
1) L-Valine <=> 3-Methyl-2-oxobutanoic acid. L-Valine + 2-Oxoglutarate <=> 3-Methyl-2-oxobutanoic acid + L-Glutamate (R01214, EC 2.6.1.42). Catalysed by branched-chain amino acid aminotransferase: ilvE (HC248_00101).
2) 3-Methyl-2-oxobutanoic acid => 2-Dehydropantoate. 5,10-Methylenetetrahydrofolate + 3-Methyl-2-oxobutanoic acid + H2O <=> Tetrahydrofolate + 2-Dehydropantoate (R01226, EC 2.1.2.11). Catalysed by 3-methyl-2-oxobutanoate hydroxymethyltransferase: panB (HC248_00577).
3) 2-Dehydropantoate => (R)-Pantoate. (R)-Pantoate + NADP+ <=> 2-Dehydropantoate + NADPH + H+ (R02472, EC 1.1.1.169). Catalysed by 2-dehydropantoate 2-reductase: panE_1 (HC248_00098), panE_2 (HC248_02975).
4) New starting compound: L-Aspartate => beta-Alanine. Reaction R00489. No gene is listed for this step.
5) (R)-Pantoate + beta-Alanine => Pantothenate. ATP + (R)-Pantoate + beta-Alanine <=> AMP + Diphosphate + Pantothenate (R02473, EC 6.3.2.1). Catalysed by pantoate--beta-alanine ligase: panC (HC248_00576).

Further reactions
* 1,4-Dihydroxy-2-naphthoyl-CoA => 1,4-Dihydroxy-2-naphthoate. 1,4-Dihydroxy-2-naphthoyl-CoA + H2O <=> 1,4-Dihydroxy-2-naphthoate + CoA (R07262, EC 3.1.2.28). Catalysed by 1,4-dihydroxy-2-naphthoyl-CoA hydrolase: HC248_00047.
* Demethylmenaquinol => Menaquinol. Demethylmenaquinol + S-Adenosyl-L-methionine <=> Menaquinol + S-Adenosyl-L-homocysteine (R09736, EC 2.1.1.163). Catalysed by demethylmenaquinone methyltransferase / 2-methoxy-6-polyprenyl-1,4-benzoquinol methylase: ubiE_1.
* Coproporphyrin III => Fe-coproporphyrin III. Fe-coproporphyrin III + 2 H+ <=> Coproporphyrin III + Fe2+ (R11329, EC 4.99.1.9). Catalysed by protoporphyrin/coproporphyrin ferrochelatase: hemH.
* D-Glucose 1-phosphate => UDP-glucose. UTP + D-Glucose 1-phosphate <=> Diphosphate + UDP-glucose (R00289, EC 2.7.7.9). Catalysed by UTP--glucose-1-phosphate uridylyltransferase: gtaB (HC248_00902).
* Thiamin monophosphate => Thiamine. Thiamin monophosphate + H2O <=> Thiamine + Orthophosphate (R02135, EC 3.1.3.1). Catalysed by alkaline phosphatase: phoA.
* 3-Aminopropanal => beta-Alanine. 3-Aminopropanal + NAD+ + H2O <=> beta-Alanine + NADH + H+ (R00904, EC 1.2.1.3). Catalysed by aldehyde dehydrogenase (NAD+): ald (HC248_01696), puuC (HC248_02097).
* 8-Amino-7-(carboxyamino)nonanoate => Dethiobiotin. 8-Amino-7-(carboxyamino)nonanoate + ATP <=> Dethiobiotin + ADP + Orthophosphate (R12934, EC 6.3.3.3). Catalysed by dethiobiotin synthetase: bioD1.
* Chorismate => 4-Amino-4-deoxychorismate. Chorismate + L-Glutamine <=> 4-Amino-4-deoxychorismate + L-Glutamate (R01716, EC 2.6.1.85). Catalysed by para-aminobenzoate synthetase / 4-amino-4-deoxychorismate lyase: pabB (HC248_02866).
* 4-Amino-4-deoxychorismate => 4-Aminobenzoate. 4-Amino-4-deoxychorismate <=> 4-Aminobenzoate + Pyruvate (R05553, EC 4.1.3.38). Catalysed by para-aminobenzoate synthetase / 4-amino-4-deoxychorismate lyase: pabB.
* Phylloquinone => Phylloquinol. Phylloquinone + NADH + H+ <=> Phylloquinol + NAD+ (R03816, EC 1.6.5.2). Catalysed by NAD(P)H dehydrogenase (quinone): fldP (HC248_01103).
* Heme => Heme O. Heme + H2O + trans,trans-Farnesyl diphosphate <=> Heme O + Diphosphate (R07411, EC 2.5.1.141). Catalysed by heme o synthase: ctaB (HC248_02756).
* Heme O => Heme A. Heme O + H2O + 2 Acceptor <=> Heme A + 2 Reduced acceptor (R07412, EC 1.17.99.9). Catalysed by heme a synthase: ctaA (HC248_02757).
* GTP => 7,8-Dihydroneopterin 3'-triphosphate. GTP + H2O <=> 7,8-Dihydroneopterin 3'-triphosphate + Formate (R00424, EC 3.5.4.16). Catalysed by GTP cyclohydrolase IA: folE.
* 7,8-Dihydroneopterin 3'-triphosphate => 6-Pyruvoyltetrahydropterin. 7,8-Dihydroneopterin 3'-triphosphate <=> 6-Pyruvoyltetrahydropterin + Triphosphate (R04286, EC 4.2.3.12). Catalysed by 6-pyruvoyltetrahydropterin/6-carboxytetrahydropterin synthase: queD (HC248_02702).
* 4-Methyl-5-(2-phosphooxyethyl)thiazole + 4-Amino-5-hydroxymethyl-2-methylpyrimidine diphosphate => Thiamin monophosphate. 4-Amino-5-hydroxymethyl-2-methylpyrimidine diphosphate + 4-Methyl-5-(2-phosphooxyethyl)thiazole <=> Diphosphate + Thiamin monophosphate (R03223, EC 2.5.1.3). Catalysed by thiamine-phosphate pyrophosphorylase: thiE.
* Menaquinone => Menaquinol. Menaquinone + H+ + NADH <=> Menaquinol + NAD+ (R02964, EC 1.6.5.2). Catalysed by NAD(P)H dehydrogenase (quinone): fldP.
* NAD+ => NADP+. ATP + NAD+ <=> ADP + NADP+ (R00104, EC 2.7.1.23). Catalysed by NAD+ kinase: nadK (HC248_02715).
* Dihydrofolate <=> Folate. Dihydrofolate + NAD+ <=> Folate + NADH + H+ (R02235, EC 1.5.1.3). Catalysed by dihydrofolate reductase: folA.
* Folate => Tetrahydrofolate. Tetrahydrofolate + 2 NAD+ <=> Folate + 2 NADH + 2 H+ (R00937, EC 1.5.1.3). Catalysed by dihydrofolate reductase: folA.
* Tetrahydrofolate <=> THF-L-glutamate. ATP + Tetrahydrofolate + L-Glutamate <=> ADP + Orthophosphate + THF-L-glutamate (R00942, EC 6.3.2.17). Catalysed by dihydrofolate synthase / folylpolyglutamate synthase: folC.
* Folate => Tetrahydrofolate. Tetrahydrofolate + 2 NADP+ <=> Folate + 2 NADPH + 2 H+ (R00940, EC 1.5.1.3). Catalysed by dihydrofolate reductase: folA.
* Dihydrofolate <=> Folate. Dihydrofolate + NADP+ <=> Folate + NADPH + H+ (R02236, EC 1.5.1.3). Catalysed by dihydrofolate reductase: folA.
* 4-Amino-5-hydroxymethyl-2-methylpyrimidine => 4-Amino-2-methyl-5-(phosphooxymethyl)pyrimidine. ATP + 4-Amino-5-hydroxymethyl-2-methylpyrimidine <=> ADP + 4-Amino-2-methyl-5-(phosphooxymethyl)pyrimidine (R03471, EC 2.7.1.49). Catalysed by hydroxymethylpyrimidine/phosphomethylpyrimidine kinase: thiD_1, thiD_2.
* Enzyme N6-(dihydrolipoyl)lysine <=> Enzyme N6-(lipoyl)lysine. Enzyme N6-(dihydrolipoyl)lysine + NAD+ <=> Enzyme N6-(lipoyl)lysine + NADH + H+ (R07618, EC 1.8.1.4). Catalysed by dihydrolipoyl dehydrogenase: lpd_2 (HC248_01250), lpdA (HC248_02186).
* L-Methionine => S-Adenosyl-L-methionine. Orthophosphate + Diphosphate + S-Adenosyl-L-methionine <=> ATP + L-Methionine + H2O (R00177, EC 2.5.1.6). Catalysed by S-adenosylmethionine synthetase: metK (HC248_02947).
* Nicotinate => Nicotinate D-ribonucleotide. Nicotinate D-ribonucleotide + Diphosphate + ADP + Orthophosphate <=> Nicotinate + 5-Phospho-alpha-D-ribose 1-diphosphate + ATP + H2O + H+ (R01724, EC 6.3.4.21). Catalysed by nicotinate phosphoribosyltransferase: pncB2 (HC248_01370).
* Cob(I)alamin => Cobamide coenzyme. ATP + Cob(I)alamin <=> Triphosphate + Cobamide coenzyme (R01492, EC 2.5.1.17). Catalysed by cob(I)alamin adenosyltransferase: cobO_1; cob(I)alamin adenosyltransferase: cobO_2.
* L-Cysteine => [Enzyme]-S-sulfanylcysteine. [Enzyme]-cysteine + L-Cysteine <=> [Enzyme]-S-sulfanylcysteine + L-Alanine (R07460, EC 2.8.1.7). Catalysed by cysteine desulfurase: iscS (HC248_02387).
* Reduced FMN => Dimethylbenzimidazole. Reduced FMN + Oxygen <=> Dimethylbenzimidazole + D-Erythrose 4-phosphate + H2O (R09083, EC 1.13.11.79). Catalysed by 5,6-dimethylbenzimidazole synthase: bluB (HC248_02569).
* 7,8-Dihydrobiopterin => Tetrahydrobiopterin. Tetrahydrobiopterin + NADP+ <=> 7,8-Dihydrobiopterin + NADPH + H+ (R11765, EC 1.5.1.3). Catalysed by dihydrofolate reductase: folA.
* THF-polyglutamate <=> THF-polyglutamate. ATP + THF-polyglutamate(n) + L-Glutamate <=> ADP + Orthophosphate + THF-polyglutamate(n+1) (R04241, EC 6.3.2.17). Catalysed by dihydrofolate synthase / folylpolyglutamate synthase: folC.

Modules complete in this genome
* Riboflavin biosynthesis, plants and bacteria, GTP => riboflavin/FMN/FAD (M00125)
* Tetrahydrofolate biosynthesis, GTP => THF (M00126)
* Adenine ribonucleotide biosynthesis, IMP => ADP,ATP (M00049)
* Pyrimidine ribonucleotide biosynthesis, UMP => UDP/UTP,CDP/CTP (M00052)
* C1-unit interconversion, prokaryotes (M00140)
* NAD biosynthesis, aspartate => quinolinate => NAD (M00115)
* Glutathione biosynthesis, glutamate => glutathione (M00118)
* Coenzyme A biosynthesis, pantothenate => CoA (M00120)
* Heme biosynthesis, plants and bacteria, glutamate => heme (M00121)
* Cobalamin biosynthesis, cobyrinate a,c-diamide => cobalamin (M00122)
* Biotin biosynthesis, pimeloyl-ACP/CoA => biotin (M00123)
* Lipoic acid biosynthesis, plants and bacteria, octanoyl-ACP => dihydrolipoyl-E2/H (M00881)
* Molybdenum cofactor biosynthesis, GTP => molybdenum cofactor (M00880)
